One subsystem of core_model_RS (Subasree514/Flux_Simulations), a genome-scale metabolic model of an organism or community that the file does not name: 4 reactions.

reaction | equation | compartment | EC | gene rule | PMID
1.10.2.2-RXN:Ubiquinol--cytochrome c reductase | 2 Cytochromes C Oxidized [mitochondrion innermembrane interacting with inter membrane space] + 2 H+ [mitochondrion] + UBIQUINOL [mitochondrion innermembrane interacting with inter membrane space] → 2 Cytochromes C Reduced [mitochondrion innermembrane interacting with inter membrane space] + 4 H+ [cytoplasm] + UBIQUINONE [mitochondrion innermembrane interacting with inter membrane space] | several | 1.10.2.2 | - | -
CYTOCHROME-C-OXIDASE-RXN:Cytochrome-c oxidase | 4 Cytochromes C Reduced [mitochondrion innermembrane interacting with inter membrane space] + OXYGEN-MOLECULE [mitochondrion] + 8 H+ [mitochondrion] → 4 Cytochromes C Oxidized [mitochondrion innermembrane interacting with inter membrane space] + 4 H+ [cytoplasm] + 2 H2O [mitochondrion] | several | 1.9.3.1 | - | -
1.10.2.2-RXN:Ubiquinol--cytochrome c reductase | 2 Cytochromes C Oxidized [mitochondrion innermembrane interacting with cristal space] + 2 H+ [mitochondrion] + UBIQUINOL [mitochondrion innermembrane interacting with cristal space] → 2 Cytochromes C Reduced [mitochondrion innermembrane interacting with cristal space] + 4 H+ [mitochondrial intermembrane space] + UBIQUINONE [mitochondrion innermembrane interacting with cristal space] | several | 1.10.2.2 | - | -
CYTOCHROME-C-OXIDASE-RXN:Cytochrome-c oxidase | 4 Cytochromes C Reduced [mitochondrion innermembrane interacting with cristal space] + OXYGEN-MOLECULE [mitochondrion] + 8 H+ [mitochondrion] → 4 Cytochromes C Oxidized [mitochondrion innermembrane interacting with cristal space] + 4 H+ [mitochondrial intermembrane space] + 2 H2O [mitochondrion] | several | 1.9.3.1 | - | -

Subsystem: aerobic respiration I (cytochrome c)